Path2Models BMID000000142335: beta-Alanine metabolism
Organism: Mycobacterium tuberculosis 7199-99
6 reactions and 28 genes.
The model assigns no subsystems; reactions are grouped by the KEGG pathway of their KEGG reaction, so a group may be only a fragment of its pathway. Arrows are two-way because the pipeline did not curate directions.

1. S-adenosylmethioninamine:spermidine 3-aminopropyltransferase (MNXR4895_i), EC 2.5.1.16, 2.5.1.22
   H(+) + 5'-S-methyl-5'-thioadenosine + spermine(4+) <=> spermidine(3+) + S-adenosylmethioninaminium  (intracellular)
   Genes: MT7199_2632

2. 3-Hydroxypropionyl-CoA hydro-lyase (MNXR4458_i), EC 4.2.1.116, 4.2.1.17
   H2O + acryloyl-CoA(4-) <=> 3-hydroxypropanoyl-CoA(4-)  (intracellular)
   Genes: MT7199_0226 or MT7199_0463 or MT7199_0648 or MT7199_0691 or MT7199_0693 or MT7199_0879 or MT7199_0924 or MT7199_0994 or MT7199_1095 or MT7199_1096 or MT7199_1170 or MT7199_1171 or MT7199_1503 or MT7199_1961 or MT7199_2517 or MT7199_2711 or MT7199_2863 or MT7199_3073 or MT7199_3421 or MT7199_3422 or MT7199_3576 or MT7199_3612 or MT7199_3843

3. (R)-Pantoate:beta-alanine ligase (AMP-forming) (MNXR4088_i), EC 6.3.2.1
   H(+) + diphosphate(3-) + AMP + (R)-pantothenate <=> beta-alanine zwitterion + ATP + (R)-pantoate  (intracellular)
   Genes: MT7199_3665

4. L-aspartate 1-carboxy-lyase (beta-alanine-forming) (MNXR855_i), EC 4.1.1.11, 4.1.1.15
   H(+) + L-aspartate(1-) <=> CO(2) + beta-alanine zwitterion  (intracellular)
   Genes: MT7199_3481 or MT7199_3664

5. 3-Oxopropanoate:NAD+ oxidoreductase (decarboxylating, CoA-acetylating) (MNXR3607_i), EC 1.2.1.-, 1.2.1.18, 1.2.1.27
   CoA + 3-oxopropanoate + NAD(+) <=> NADH(2-) + CO(2) + acetyl-CoA(4-)  (intracellular)
   Genes: MT7199_0773

6. 3-Oxopropanoate:NADP+ oxidoreductase (decarboxylating, CoA-acetylating) (MNXR5704_i), EC 1.2.1.-, 1.2.1.18
   CO(2) + acetyl-CoA(4-) + NADPH <=> CoA + 3-oxopropanoate + NADP(+)  (intracellular)
   Genes: MT7199_0773

Genes: MT7199_2632, MT7199_0226, MT7199_0463, MT7199_0648, MT7199_0691, MT7199_0693, MT7199_0879, MT7199_0924, MT7199_0994, MT7199_1095, MT7199_1096, MT7199_1170, MT7199_1171, MT7199_1503, MT7199_1961, MT7199_2517, MT7199_2711, MT7199_2863, MT7199_3073, MT7199_3421, MT7199_3422, MT7199_3576, MT7199_3612, MT7199_3843, MT7199_0773, MT7199_3665, MT7199_3481, MT7199_3664